Methylglyoxal Metabolism in an organism or community that the file does not name
Subsystem of GintestinalisAssemblageEP15 (maureencarey/paradigm), a genome-scale metabolic model of an organism or community that the file does not name. It holds 3 reactions and 3 genes.
The model file names no subsystems; reactions are grouped by the subsystem or pathway that their identifiers have in BiGG, VMH, KEGG or MetaCyc, so a group may be only a fragment of its pathway.

- H+ + Methylglyoxal + Nicotinamide adenine dinucleotide phosphate - reduced -> L-Lactaldehyde + Nicotinamide adenine dinucleotide phosphate in the cytosol. L-Lactaldehyde:NADP+ 1-oxidoreductase (EC 1.2.1.49, 1.1.1.283), encoded by GLP15_3959-t26_1-p1.
- H2O + (R)-S-Lactoylglutathione -> Reduced glutathione + H+ + D-Lactate in the cytosol. Hydroxyacylglutathione hydrolase (EC 3.1.2.6), encoded by GLP15_1907-t26_1-p1.
- H+ + Methylglyoxal + Nicotinamide adenine dinucleotide phosphate - reduced -> Acetol cytosol + Nicotinamide adenine dinucleotide phosphate in the cytosol. Aldose reductase (methylglyoxal) (EC 1.1.1.-), encoded by GLP15_1649-t26_1-p1.